Generated from BioCyc Pathway/Genome Database (bernardnguyen/RetSynth): (4R)-carveol and (4R)-dihydrocarveol degradation
Organism: an organism or community that the file does not name
13 reactions and 2 genes.

reaction | equation | compartment | EC | gene rule | PMID
rxn04248 | (+)-isodihydrocarveol + NAD+ -> (+)-isodihydrocarvone + NADH + H+ | CCO-CYTOSOL | 1.1.1.296 | - | -
rxn04254 | (+)-isodihydrocarvone + oxygen + NADPH + H+ -> (3S,6R)-6-isopropenyl-3-methyloxepan-2-one + H2O + NADP+ | CCO-CYTOSOL | 1.14.13.105 | - | -
RXN-9436 | (3S,6R)-6-isopropenyl-3-methyloxepan-2-one + H2O -> (5R)-6-hydroxy-5-isopropenyl-2-methylhexanoate + H+ | CCO-CYTOSOL | 3.1.1.83 | G-10663 | -
rxn04242 | (-)-dihydrocarveol + NAD+ -> (+)-dihydrocarvone + NADH + H+ | CCO-CYTOSOL | 1.1.1.296 | - | -
rxn04252 | (+)-dihydrocarvone + NADPH + H+ + oxygen -> (4R,7R)-4-isopropenyl-7-methyloxepan-2-one + NADP+ + H2O | CCO-CYTOSOL | 1.14.13.105 | - | -
RXN-9394 | (4R,7R)-4-isopropenyl-7-methyloxepan-2-one + H2O -> H+ + (3R,6R)-6-hydroxy-3-isopropenylheptanoate | CCO-CYTOSOL | 3.1.1.83 | G-10663 | -
RXN-9405 | (3R,6R)-6-hydroxy-3-isopropenylheptanoate + NAD+ -> H+ + (3R)-3-isopropenyl-6-oxoheptanoate + NADH | CCO-CYTOSOL | - | - | -
rxn04246 | (+)-dihydrocarvone -> (+)-isodihydrocarvone | CCO-CYTOSOL | - | - | -
rxn04244 | (+)-neodihydrocarveol + NAD+ -> (+)-dihydrocarvone + NADH + H+ | CCO-CYTOSOL | 1.1.1.296 | - | -
(4R,6S)-trans-carveol dehydrogenase | (-)-trans-carveol + oxidized DCPIP -> H+ + R-(-)-carvone + reduced DCPIP | CCO-CYTOSOL | - | G-10662 | -
(+)-dihydrocarvone:acceptor 1,6-oxidoreductase | R-(-)-carvone + a reduced electron acceptor -> (+)-dihydrocarvone + an oxidized electron acceptor | CCO-CYTOSOL | 1.3.99.25 | - | -
(4R,6R)-cis-carveol dehydrogenase | (-)-cis-carveol + oxidized DCPIP -> H+ + R-(-)-carvone + reduced DCPIP | CCO-CYTOSOL | - | G-10662 | -
rxn04250 | (+)-neoisodihydrocarveol + NAD+ -> (+)-isodihydrocarvone + NADH + H+ | CCO-CYTOSOL | 1.1.1.296 | - | -